One subsystem of Path2Models BMID000000141626, a genome-scale metabolic model of Halopiger xanaduensis (strain DSM 18323 / JCM 14033 / SH-6): 1 reaction and 5 genes.
The model assigns no subsystems; reactions are grouped by the KEGG pathway of their KEGG reaction, so a group may be only a fragment of its pathway. Arrows are two-way because the pipeline did not curate directions.

1. Aldehyde:NAD+ oxidoreductase, EC 1.2.1.3
   H2O + perillyl aldehyde + NAD(+) ⇌ 2 H(+) + NADH(2-) + perillate  (intracellular)
   Genes: HALXA_RS18955 or HALXA_RS06580 or HALXA_RS07340 or HALXA_RS09745 or xacF or xacF

Subsystem: Limonene and pinene degradation